Lipoic acid metabolism - Acinetobacter sp. AS23
KEGG pathway aasz00785
Organism: Acinetobacter sp. AS23 (Prokaryotes > Bacteria > other Gammaproteobacteria > Acinetobacter)
The steps and any description are KEGG's general ones. This genome's genes are matched to them by orthology.
Only part of this genome's gene assignments is listed here.
Class: Metabolism > Metabolism of cofactors and vitamins

## Pyruvate oxidation, pyruvate => acetyl-CoA (module M00307, complete in this genome)
(1) Pyruvate + Thiamin diphosphate => 2-(alpha-Hydroxyethyl)thiamine diphosphate. Pyruvate + Thiamin diphosphate <=> 2-(alpha-Hydroxyethyl)thiamine diphosphate + CO2 (R00014, EC 1.2.4.1). Catalysed by pyruvate dehydrogenase E1 component: aceE (K6I41_00765).
(2) 2-(alpha-Hydroxyethyl)thiamine diphosphate + Enzyme N6-(lipoyl)lysine <=> [Dihydrolipoyllysine-residue acetyltransferase] S-acetyldihydrolipoyllysine + Thiamin diphosphate (R03270, EC 1.2.4.1). Catalysed by pyruvate dehydrogenase E1 component: aceE.
(3) [Dihydrolipoyllysine-residue acetyltransferase] S-acetyldihydrolipoyllysine => Acetyl-CoA + Enzyme N6-(dihydrolipoyl)lysine. Acetyl-CoA + Enzyme N6-(dihydrolipoyl)lysine <=> CoA + [Dihydrolipoyllysine-residue acetyltransferase] S-acetyldihydrolipoyllysine (R02569, EC 2.3.1.12). Catalysed by pyruvate dehydrogenase E2 component (dihydrolipoyllysine-residue acetyltransferase): K6I41_09725.
* Alternative to steps 1-3: Pyruvate => Acetyl-CoA. Pyruvate + CoA + NAD+ <=> Acetyl-CoA + CO2 + NADH + H+ (R00209, EC 1.2.1.104). Catalysed by pyruvate dehydrogenase E1 component: aceE; dihydrolipoyl dehydrogenase: K6I41_02670; pyruvate dehydrogenase E2 component (dihydrolipoyllysine-residue acetyltransferase): K6I41_09725.
(4) Enzyme N6-(dihydrolipoyl)lysine <=> Enzyme N6-(lipoyl)lysine. Enzyme N6-(dihydrolipoyl)lysine + NAD+ <=> Enzyme N6-(lipoyl)lysine + NADH + H+ (R07618, EC 1.8.1.4). Catalysed by dihydrolipoyl dehydrogenase: K6I41_02670.

## Further reactions
* Dihydrolipoylprotein <=> Lipoylprotein. Dihydrolipoylprotein + NAD+ <=> Lipoylprotein + NADH + H+ (R03815, EC 1.8.1.4). Catalysed by dihydrolipoyl dehydrogenase: K6I41_02670.
* [Dihydrolipoyllysine-residue succinyltransferase] S-glutaryldihydrolipoyllysine => Enzyme N6-(dihydrolipoyl)lysine + Glutaryl-CoA. Glutaryl-CoA + Enzyme N6-(dihydrolipoyl)lysine <=> CoA + [Dihydrolipoyllysine-residue succinyltransferase] S-glutaryldihydrolipoyllysine (R02571, EC 2.3.1.61). Catalysed by 2-oxoglutarate dehydrogenase E2 component (dihydrolipoamide succinyltransferase): odhB (K6I41_03915).
* [Dihydrolipoyllysine-residue succinyltransferase] S-succinyldihydrolipoyllysine => Succinyl-CoA + Enzyme N6-(dihydrolipoyl)lysine. Succinyl-CoA + Enzyme N6-(dihydrolipoyl)lysine <=> CoA + [Dihydrolipoyllysine-residue succinyltransferase] S-succinyldihydrolipoyllysine (R02570, EC 2.3.1.61). Catalysed by 2-oxoglutarate dehydrogenase E2 component (dihydrolipoamide succinyltransferase): odhB.

## Other genes on the map
* gcvH (K6I41_10450): glycine cleavage system H protein [K02437]

## Modules complete in this genome
* Pyruvate oxidation, pyruvate => acetyl-CoA (M00307)
